49688 (SBRG/Pseudomonas_putida_GEMs): Glycolysis
Organism: an organism or community that the file does not name
3 reactions and 5 genes.
The model file names no subsystems; reactions are grouped by the subsystem or pathway that their identifiers have in BiGG, VMH, KEGG or MetaCyc, so a group may be only a fragment of its pathway.

1. dehydrogluconokinase (2DHGLCK), EC 2.7.1.13
   2-Dehydro-D-gluconate + ATP + 2 H+ -> 6-Phospho-2-dehydro-D-gluconate + ADP  (cytosol)
   Genes: PP_3378

2. phosphogluconate 2 dehydrogenase (PGLCNDH), EC 1.1.1.43
   6-Phospho-2-dehydro-D-gluconate + Nicotinamide adenine dinucleotide phosphate - reduced <-> 6-Phospho-D-gluconate + 2 H+ + Nicotinamide adenine dinucleotide phosphate  (cytosol)
   Genes: PP_3376

3. gluconate 2 dehydrogenase periplasm (GAD2ktpp)
   D-Gluconate [compartment p] + Ubiquinone-8 [cytosol] <-> 2-Dehydro-D-gluconate [compartment p] + Ubiquinol-8 [cytosol]
   Genes: PP_3382 and PP_3383 and PP_3384